Transport in an organism or community that the file does not name
Subsystem of L_gasseri (behzadk/ParaGEM), a genome-scale metabolic model of an organism or community that the file does not name. It holds 65 reactions and 56 genes.
The model file names no subsystems; reactions are grouped by the subsystem or pathway that their identifiers have in BiGG, VMH, KEGG or MetaCyc, so a group may be only a fragment of its pathway.

reaction | equation | compartment | EC | gene rule | PMID
2HXMPt6: 2  hydroxymethyl phenol transport inout via proton symport | H+ [extracellular space] + 2 Hydroxymethyl phenol [extracellular space] <=> H+ [cytosol] + 2 Hydroxymethyl phenol [cytosol] | several | - | - | -
2PGLYCt6: 2 Phosphoglycolate transport inout via proton symport | H+ [extracellular space] + 2-Phosphoglycolate [extracellular space] <=> 2-Phosphoglycolate [cytosol] + H+ [cytosol] | several | - | - | -
ABTt_1: L arabinitol transport via passive diffusion | L Arabinitol [extracellular space] <=> L Arabinitol [cytosol] | several | - | - | -
AGMPTRCtpp: Agmatine/putrescine antiporter (periplasm) | Putrescine [cytosol] + Agmatine [periplasm] <=> Agmatine [cytosol] + Putrescine [periplasm] | several | - | ABJ59658_1 or ABJ60983_1 | -
ARBt2r: L-arabinose transport via proton symport | L-Arabinose [extracellular space] + H+ [extracellular space] <=> L-Arabinose [cytosol] + H+ [cytosol] | several | - | ABJ61158_1 | -
ARBTpts: Arbutin transport via PEPPyr PTS | Phosphoenolpyruvate [cytosol] + Arbutin [extracellular space] => Arbutin 6-phosphate [cytosol] + Pyruvate [cytosol] | several | - | ABJ60722_1 and ABJ60723_1 and ABJ61043_1 | -
CA2abc1: Calcium efflux  via ABC system | ATP [cytosol] + Calcium [cytosol] + H2O [cytosol] => ADP [cytosol] + H+ [cytosol] + Phosphate [cytosol] + Calcium [extracellular space] | several | 3.6.3, 3.6.3.8 | ABJ60880_1 | -
CD2abc1: Cadmium transport out via ABC system | ATP [cytosol] + Cadmium [cytosol] + H2O [cytosol] => ADP [cytosol] + H+ [cytosol] + Phosphate [cytosol] + Cadmium [extracellular space] | several | 3.6.3.46 | ABJ60360_1 | -
CD2t4: Cadminum transport out via antiport | Cadmium [cytosol] + H+ [extracellular space] + Potassium [extracellular space] => H+ [cytosol] + Potassium [cytosol] + Cadmium [extracellular space] | several | - | ABJ59735_1 | -
CHLabc: Choline transport via ABC system | ATP [cytosol] + H2O [cytosol] + Choline [extracellular space] => ADP [cytosol] + Choline [cytosol] + H+ [cytosol] + Phosphate [cytosol] | several | - | ABJ60096_1 and ABJ60097_1 | -
COabc: Cobalt transport via ABC system | ATP [cytosol] + H2O [cytosol] + Co2+ [extracellular space] => ADP [cytosol] + Co2+ [cytosol] + H+ [cytosol] + Phosphate [cytosol] | several | - | (ABJ60856_1 and ABJ60857_1) or (ABJ59724_1 and ABJ59725_1 and ABJ59726_1) | -
COAt | CoA [extracellular space] <=> CoA [cytosol] | several | - | - | -
Cut1: Copper export via ATPase | ATP [cytosol] + Cu2+ [cytosol] + H2O [cytosol] => ADP [cytosol] + H+ [cytosol] + Phosphate [cytosol] + Cu2+ [extracellular space] | several | 3.6.3.4 | ABJ61150_1 | -
CYSGLYt2ir: Cys Gly transport in via symport | Cys-Gly [extracellular space] + H+ [extracellular space] => Cys-Gly [cytosol] + H+ [cytosol] | several | - | - | -
DALAt2r: D-alanine transport via proton symport | D-Alanine [extracellular space] + H+ [extracellular space] <=> D-Alanine [cytosol] + H+ [cytosol] | several | - | ABJ59515_1 or ABJ61077_1 | -
DDCAt2pp: Dodecanoate transport via proton symport | Dodecanoate (n-C12:0) [periplasm] + H+ [periplasm] => Dodecanoate (n-C12:0) [cytosol] + H+ [cytosol] | several | - | - | -
DEXTRINt2: Dextrin transport in via proton symport | H+ [extracellular space] + Dextrin [extracellular space] => H+ [cytosol] + Dextrin [cytosol] | several | - | - | -
DSERt2: D-serine transport via proton symport | H+ [extracellular space] + D-Serine [extracellular space] <=> H+ [cytosol] + D-Serine [cytosol] | several | - | ABJ59515_1 or ABJ61077_1 | -
FE2abc: Iron (II) transport via ABC system | ATP [cytosol] + H2O [cytosol] + Fe2+ [extracellular space] => ADP [cytosol] + Fe2+ [cytosol] + H+ [cytosol] + Phosphate [cytosol] | several | - | ABJ61027_1 | -
FOLt: Folate transport via proton simport | H+ [extracellular space] + Folate [extracellular space] <=> H+ [cytosol] + Folate [cytosol] | several | - | - | -
FORt2: Formate transport in via proton symport | Formate [extracellular space] + H+ [extracellular space] => Formate [cytosol] + H+ [cytosol] | several | - | - | -
FRUpts: D-fructose transport via PEP:Pyr PTS | Phosphoenolpyruvate [cytosol] + D-Fructose [extracellular space] => D-Fructose 1-phosphate [cytosol] + Pyruvate [cytosol] | several | - | ABJ61014_1 or (ABJ60722_1 and ABJ60723_1 and ABJ61014_1) | -
GALt2: D galactose transport in via proton symport | D-Galactose [extracellular space] + H+ [extracellular space] => D-Galactose [cytosol] + H+ [cytosol] | several | - | ABJ61158_1 | -
GLCNt2ir: D gluconate transport via proton symport | H+ [extracellular space] + D Gluconate [extracellular space] => H+ [cytosol] + D Gluconate [cytosol] | several | - | - | -
GLNabc: L-glutamine transport via ABC system | ATP [cytosol] + H2O [cytosol] + L-Glutamine [extracellular space] => ADP [cytosol] + L-Glutamine [cytosol] + H+ [cytosol] + Phosphate [cytosol] | several | 3.6.3.21 | ABJ59924_1 and ABJ59925_1 and ABJ59927_1 and ABJ59928_1 | -
GLUabc: L-glutamate transport via ABC system | ATP [cytosol] + H2O [cytosol] + L-Glutamate [extracellular space] => ADP [cytosol] + L-Glutamate [cytosol] + H+ [cytosol] + Phosphate [cytosol] | several | 3.6.3.21 | ABJ59941_1 and ABJ59942_1 | -
GLUt4: Na+/glutamate symport | L-Glutamate [extracellular space] + Sodium [extracellular space] => L-Glutamate [cytosol] + Sodium [cytosol] | several | - | ABJ60952_1 | -
GLYBabc: Glycine betaine transport via ABC system | ATP [cytosol] + H2O [cytosol] + Glycine betaine [extracellular space] => ADP [cytosol] + Glycine betaine [cytosol] + H+ [cytosol] + Phosphate [cytosol] | several | - | ABJ60096_1 and ABJ60097_1 | -
GLYBt2r: Glycine betaine transport via proton symport, reversible | Glycine betaine [extracellular space] + H+ [extracellular space] <=> Glycine betaine [cytosol] + H+ [cytosol] | several | - | - | -
HISt2r: L histidine reversible transport via proton symport | H+ [extracellular space] + L-Histidine [extracellular space] <=> H+ [cytosol] + L-Histidine [cytosol] | several | - | - | -
HPACt2r: Ydroxyphenylacetate transport in via proton symporter | H+ [extracellular space] + 4-Hydroxyphenylacetate [extracellular space] <=> H+ [cytosol] + 4-Hydroxyphenylacetate [cytosol] | several | - | - | -
HQNt6: Hydroquinone transport inout via proton symport | H+ [extracellular space] + Hydroquinone [extracellular space] <=> H+ [cytosol] + Hydroquinone [cytosol] | several | - | - | -
ILEt2r: L isoleucine reversible transport via proton symport | H+ [extracellular space] + L-Isoleucine [extracellular space] <=> H+ [cytosol] + L-Isoleucine [cytosol] | several | - | ABJ59465_1 | -
LACpts: Lactose transport via PEP:Pyr PTS | Phosphoenolpyruvate [cytosol] + Lactose [extracellular space] => Pyruvate [cytosol] + Lactose-6-phosphate [cytosol] | several | - | ABJ59748_1 and ABJ59749_1 | -
LEUt2r: L leucine reversible transport via proton symport | H+ [extracellular space] + L-Leucine [extracellular space] <=> H+ [cytosol] + L-Leucine [cytosol] | several | - | ABJ59465_1 | -
MALTabc: Maltose transport via ABC system | ATP [cytosol] + H2O [cytosol] + Maltose [extracellular space] => ADP [cytosol] + H+ [cytosol] + Maltose [cytosol] + Phosphate [cytosol] | several | 3.6.3.19 | ABJ59628_1 and ABJ59629_1 and ABJ59630_1 | -
MALTHPabc | ATP [cytosol] + H2O [cytosol] + Maltoheptaose [extracellular space] => ADP [cytosol] + H+ [cytosol] + Maltoheptaose [cytosol] + Phosphate [cytosol] | several | - | - | -
MAN1Pt6: MAN1P transport inout via proton symport | H+ [extracellular space] + D-Mannose 1-phosphate [extracellular space] <=> H+ [cytosol] + D-Mannose 1-phosphate [cytosol] | several | - | - | -
MANpts: D-mannose transport via PEP:Pyr PTS | Phosphoenolpyruvate [cytosol] + D-Mannose [extracellular space] => D-Mannose 6-phosphate [cytosol] + Pyruvate [cytosol] | several | - | ABJ59561_1 and ABJ60722_1 and ABJ60723_1 | -
METabc: L-methionine transport via ABC system | ATP [cytosol] + H2O [cytosol] + L-Methionine [extracellular space] => ADP [cytosol] + H+ [cytosol] + L-Methionine [cytosol] + Phosphate [cytosol] | several | - | ABJ60233_1 and ABJ60234_1 and ABJ60235_1 | -
MG2abc: Magnesium transport via ABC system | ATP [cytosol] + H2O [cytosol] + Magnesium [extracellular space] => ADP [cytosol] + H+ [cytosol] + Magnesium [cytosol] + Phosphate [cytosol] | several | 3.6.3.2 | ABJ59427_1 or ABJ60241_1 | -
MNabc: Manganese transport via ABC system | ATP [cytosol] + H2O [cytosol] + Mn2+ [extracellular space] => ADP [cytosol] + H+ [cytosol] + Mn2+ [cytosol] + Phosphate [cytosol] | several | 3.6.3.35 | - | -
NAt3_2: Sodium proton antiporter (H:NA is 2) | Sodium [cytosol] + 2 H+ [extracellular space] => 2 H+ [cytosol] + Sodium [extracellular space] | several | - | ABJ59521_1 | -
OAO5t3pp: O-antigen unit (O5) translocase | H+ [periplasm] + Undecaprenyl diphosphate galactose-rhamnose-mannose-abequose-acetyl [cytosol] => H+ [cytosol] + Undecaprenyl diphosphate galactose-rhamnose-mannose-abequose-acetyl [periplasm] | several | - | - | -
OAO5t3ex: O-antigen unit (O5) translocase | Undecaprenyl diphosphate galactose-rhamnose-mannose-abequose-acetyl [periplasm] => Undecaprenyl diphosphate galactose-rhamnose-mannose-abequose-acetyl [extracellular space] | several | - | - | -
OCDCEAt2pp: Octadecenoate transport via proton symport | H+ [periplasm] + Octadecenoate (n-C18:1) [periplasm] => H+ [cytosol] + Octadecenoate (n-C18:1) [cytosol] | several | - | - | -
PHEt2r: L phenylalanine reversible transport via proton symport | H+ [extracellular space] + L-Phenylalanine [extracellular space] <=> H+ [cytosol] + L-Phenylalanine [cytosol] | several | - | ABJ60983_1 | -
PIabc: Phosphate transport via ABC system | ATP [cytosol] + H2O [cytosol] + Phosphate [extracellular space] => ADP [cytosol] + H+ [cytosol] + 2 Phosphate [cytosol] | several | 3.6.3.27 | ABJ59948_1 or (ABJ59944_1 and ABJ59945_1 and ABJ59946_1 and ABJ59948_1) | -
PROabc: L-proline transport via ABC system | ATP [cytosol] + H2O [cytosol] + L-Proline [extracellular space] => ADP [cytosol] + H+ [cytosol] + Phosphate [cytosol] + L-Proline [cytosol] | several | - | ABJ60096_1 and ABJ60097_1 | -
RIBabc: D-ribose transport via ABC system | ATP [cytosol] + H2O [cytosol] + D-Ribose [extracellular space] => ADP [cytosol] + H+ [cytosol] + Phosphate [cytosol] + D-Ribose [cytosol] | several | 3.6.3.17 | ABJ60415_1 and ABJ60416_1 | -
RIBFLVt2: Riboflavin transport in via proton symport | H+ [extracellular space] + Riboflavin [extracellular space] => H+ [cytosol] + Riboflavin [cytosol] | several | - | ABJ60279_1 | -
SALCpts: Salicin transport via PEP:Pyr PTS | Phosphoenolpyruvate [cytosol] + Salicin [extracellular space] => Pyruvate [cytosol] + Salicin 6-phosphate [cytosol] | several | - | ABJ60722_1 and ABJ60723_1 and ABJ61043_1 | -
SERt2r: L serine reversible transport via proton symport | H+ [extracellular space] + L-Serine [extracellular space] <=> H+ [cytosol] + L-Serine [cytosol] | several | - | ABJ59515_1 or ABJ61077_1 | -
SPMDabc: Spermidine transport via ABC system | ATP [cytosol] + H2O [cytosol] + Spermidine [extracellular space] => ADP [cytosol] + H+ [cytosol] + Phosphate [cytosol] + Spermidine [cytosol] | several | 3.6.3.31 | ABJ60652_1 and ABJ60653_1 and ABJ60654_1 and ABJ60655_1 | -
St: Sulfur diffusion | Sulfur [extracellular space] <=> Sulfur [cytosol] | several | - | none (spontaneous) | -
SUCpts: Sucrose transport via PEP:Pyr PTS | Phosphoenolpyruvate [cytosol] + Sucrose [extracellular space] => Pyruvate [cytosol] + Sucrose 6-phosphate [cytosol] | several | - | ABJ61065_1 or (ABJ59803_1 and ABJ60722_1 and ABJ60723_1) | -
TREpts: Trehalose transport via PEP:Pyr PTS | Phosphoenolpyruvate [cytosol] + Trehalose [extracellular space] => Pyruvate [cytosol] + Alpha,alpha'-Trehalose 6-phosphate [cytosol] | several | 2.7.1.69 | ABJ59803_1 and ABJ60722_1 and ABJ60723_1 | -
TRPt2r: L tryptophan reversible transport via proton symport | H+ [extracellular space] + L-Tryptophan [extracellular space] <=> H+ [cytosol] + L-Tryptophan [cytosol] | several | - | - | -
TYRt2r: L tyrosine reversible transport via proton symport | H+ [extracellular space] + L-Tyrosine [extracellular space] <=> H+ [cytosol] + L-Tyrosine [cytosol] | several | - | ABJ60983_1 | -
URAt2: Uracil transport in via proton symport | H+ [extracellular space] + Uracil [extracellular space] => H+ [cytosol] + Uracil [cytosol] | several | - | ABJ59888_1 | -
URATEt_1: Urate permease | H+ [extracellular space] + Urate [extracellular space] <=> H+ [cytosol] + Urate [cytosol] | several | - | ABJ59637_1 | -
VALt2r: L valine reversible transport via proton symport | H+ [extracellular space] + L-Valine [extracellular space] <=> H+ [cytosol] + L-Valine [cytosol] | several | - | ABJ59465_1 | -
XANt2: Xanthine transport in via proton symport | H+ [extracellular space] + Xanthine [extracellular space] => H+ [cytosol] + Xanthine [cytosol] | several | - | ABJ59637_1 | -
ZN2t4: Zinc transport out via antiport | Zinc [cytosol] + H+ [extracellular space] + Potassium [extracellular space] => H+ [cytosol] + Potassium [cytosol] + Zinc [extracellular space] | several | - | ABJ59735_1 | -
ZNabc: Zinc transport via ABC system | ATP [cytosol] + H2O [cytosol] + Zinc [extracellular space] => ADP [cytosol] + H+ [cytosol] + Phosphate [cytosol] + Zinc [cytosol] | several | 3.6.3.5 | - | -